Xylene degradation in Xanthomonas campestris pv. campestris (strain ATCC 33913 / NCPPB 528 / LMG 568)
Subsystem of Path2Models BMID000000141960, a genome-scale metabolic model of Xanthomonas campestris pv. campestris (strain ATCC 33913 / NCPPB 528 / LMG 568). It holds 9 reactions and 7 genes.
The model assigns no subsystems; reactions are grouped by the KEGG pathway of their KEGG reaction, so a group may be only a fragment of its pathway. Arrows are two-way because the pipeline did not curate directions.

1. R02601 (MNXR3976_i), EC 4.2.1.-, 4.2.1.80
   H2O + 2-Hydroxy-2,4-pentadienoate <-> 4-hydroxy-2-oxopentanoate  (intracellular)
   Genes: XCC0145 or MetaCyc_GIXZ_145_MONOMER
   KEGG R02601

2. 4-hydroxy-2-oxopentanoate pyruvate-lyase (acetaldehyde-forming) (MNXR2997_i), EC 4.1.3.39
   pyruvate + acetaldehyde <-> 4-hydroxy-2-oxopentanoate  (intracellular)
   Genes: MetaCyc_GIXZ_3047_MONOMER
   KEGG R00750

3. R05664 (MNXR16249_i), EC 1.2.1.28, 1.2.1.7
   H2O + m-tolualdehyde + NADP(+) <-> H(+) + H(+) + m-toluate + NADPH  (intracellular)
   Genes: XCC0354
   KEGG R05664

4. R05663 (MNXR16248_i), EC 1.2.1.28, 1.2.1.7
   H2O + NADP(+) + o-tolualdehyde <-> H(+) + H(+) + NADPH + o-toluate  (intracellular)
   Genes: XCC0354
   KEGG R05663

5. p-Methylbenzaldehyde:NADP+ oxidoreductase (MNXR16010_i), EC 1.2.1.28, 1.2.1.7
   H2O + p-tolualdehyde + NADP(+) <-> H(+) + H(+) + p-toluate + NADPH  (intracellular)
   Genes: XCC0354
   KEGG R05289

6. R05247 (MNXR15981_i), EC 1.13.11.-, 1.14.12.-
   H(+) + NADH(2-) + dioxygen + p-cumate <-> cis-5,6-dihydroxy-4-isopropylcyclohexa-1,3-dienecarboxylate + NAD(+)  (intracellular)
   Genes: XCC2771
   KEGG R05247

7. acetaldehyde:NAD+ oxidoreductase (CoA-acetylating) (MNXR353_i), EC 1.2.1.10
   H(+) + NADH(2-) + acetyl-CoA(4-) <-> CoA + acetaldehyde + NAD(+)  (intracellular)
   Genes: MetaCyc_GIXZ_808_MONOMER or MetaCyc_GIXZ_1789_MONOMER
   KEGG R00228

8. R05297 (MNXR55808_i), EC 4.2.1.132, 4.2.1.80
   2-Hydroxy-cis-hex-2,4-dienoate + H2O <-> 4-hydroxy-2-oxohexanoate  (intracellular)
   Genes: XCC0145
   KEGG R05297, R05864

9. R05298 (MNXR2998_i), EC 4.1.3.-, 4.1.3.39
   pyruvate + propanal <-> 4-hydroxy-2-oxohexanoate  (intracellular)
   KEGG R05298